# De Novo Triacylglycerol Biosynthesis TG(16:0/22:1(13Z)/22:5(4Z,7Z,10Z,13Z,16Z)) (SMP0065439, PW066449)

Organism: Mus musculus
Category: Metabolic

## Description
A triglyceride (TG, triacylglycerol, TAG, or triacylglyceride) is an ester derived from glycerol and three fatty acids. Triglycerides are the main constituents of body fat in humans and other animals, as well as vegetable fat. They are also present in the blood to enable the bidirectional transference of adipose fat and blood glucose from the liver, and are a major component of human skin oils (Wikipedia). De novo biosynthesis of triglycerides is also known as the phosphatidic acid pathway, and it is mainly associated with the liver and adipose tissue. All membrane-localized enzymes are coloured dark green in the image. First, dihydroxyacetone phosphate (or glycerone phosphate) from glycolysis is used by the cytosolic enzyme glycerol-3-phosphate dehydrogenase [NAD(+)] to synthesize sn-glycerol 3-phosphate. Second, the mitochondrial outer membrane enzyme glycerol-3-phosphate acyltransferase esterifies an acyl-group to the sn-1 position of sn-glycerol 3-phosphate to form 1-acyl-sn-glycerol 3-phosphate (lysophosphatidic acid or LPA). The next three steps are localized to the endoplasmic reticulum membrane. The enzyme 1-acyl-sn-glycerol-3-phosphate acyltransferase converts LPA into phosphatidic acid (1,2-diacyl-sn-glycerol 3-phosphate) by esterifying an acyl-group to the sn-2 position of the glycerol backbone. Next, magnesium-dependent phosphatidate phosphatase catalyzes the conversion of phosphatidic acid into diacylglycerol. Last, the enzyme diacylglycerol O-acyltransferase synthesizes triacylglycerol from diacylglycerol and a fatty acyl-CoA.

## Proteins
Diacylglycerol O-acyltransferase 1 (Dgat1, Q9Z2A7); Glycerol-3-phosphate acyltransferase 1, mitochondrial (Gpam, Q61586); Phosphatidate phosphatase LPIN1 (Lpin1, Q91ZP3); 1-acyl-sn-glycerol-3-phosphate acyltransferase beta (Agpat2, Q8K3K7); Glycerol-3-phosphate dehydrogenase [NAD(+)], cytoplasmic (Gpd1, P13707)

## Metabolites
Coenzyme A; DG(16:0/22:1(13Z)/0:0); Dihydroxyacetone phosphate; Erucoyl-CoA; Glycerol 3-phosphate; Hydrogen Ion; LPA(16:0/0:0); NAD; NADH; Osbondoyl-CoA; PA(16:0/22:1(13Z)); Palmityl-CoA; Phosphate; TG(16:0/22:1(13Z)/22:5(4Z,7Z,10Z,13Z,16Z)); Water

## Reactions
1. NADH + Dihydroxyacetone phosphate + Hydrogen Ion => NAD + Glycerol 3-phosphate; catalyst: Glycerol-3-phosphate dehydrogenase [NAD(+)], cytoplasmic (Gpd1)
2. Palmityl-CoA + Glycerol 3-phosphate => Coenzyme A + LPA(16:0/0:0); catalyst: Glycerol-3-phosphate acyltransferase 1, mitochondrial (Gpam)
3. Transport: LPA(16:0/0:0) [Mitochondrial Outer Membrane] => LPA(16:0/0:0) [Endoplasmic Reticulum Membrane]
4. LPA(16:0/0:0) + Erucoyl-CoA => Coenzyme A + PA(16:0/22:1(13Z)); catalyst: 1-acyl-sn-glycerol-3-phosphate acyltransferase beta (Agpat2)
5. Water + PA(16:0/22:1(13Z)) => DG(16:0/22:1(13Z)/0:0) + Phosphate; catalyst: Phosphatidate phosphatase LPIN1 (Lpin1)
6. DG(16:0/22:1(13Z)/0:0) + Osbondoyl-CoA => Coenzyme A + TG(16:0/22:1(13Z)/22:5(4Z,7Z,10Z,13Z,16Z)); catalyst: Diacylglycerol O-acyltransferase 1 (Dgat1)

## Linked pathways
Glycolysis via Dihydroxyacetone phosphate